De Novo Triacylglycerol Biosynthesis TG(21:0/i-12:0/i-22:0) (SMP0035690, PW036592)

Organism: Homo sapiens
Category: Metabolite Pathway / Metabolic

Summary
A triglyceride (TG, triacylglycerol, TAG, or triacylglyceride) is an ester derived from glycerol and three fatty acids. Triglycerides are the main constituents of body fat in humans and other animals, as well as vegetable fat. They are also present in the blood to enable the bidirectional transference of adipose fat and blood glucose from the liver, and are a major component of human skin oils. (Wikipedia) De novo biosynthesis of triglycerides is also known as the phosphatidic acid pathway, and it is mainly associated with the liver and adipose tissue. All membrane-localized enzymes are coloured dark green in the image. First, dihydroxyacetone phosphate (or glycerone phosphate) from glycolysis is used by the cytosolic enzyme glycerol-3-phosphate dehydrogenase [NAD(+)] to synthesize sn-glycerol 3-phosphate. Second, the mitochondrial outer membrane enzyme glycerol-3-phosphate acyltransferase esterifies an acyl-group to the sn-1 position of sn-glycerol 3-phosphate to form 1-acyl-sn-glycerol 3-phosphate (lysophosphatidic acid or LPA). The next three steps are localized to the endoplasmic reticulum membrane. The enzyme 1-acyl-sn-glycerol-3-phosphate acyltransferase converts LPA into phosphatidic acid (1,2-diacyl-sn-glycerol 3-phosphate) by esterifying an acyl-group to the sn-2 position of the glycerol backbone. Next, magnesium-dependent phosphatidate phosphatase catalyzes the conversion of phosphatidic acid into diacylglycerol. Last, the enzyme diacylglycerol O-acyltransferase synthesizes triacylglycerol from diacylglycerol and a fatty acyl-CoA.

Steps
1. NADH + Dihydroxyacetone phosphate + Hydrogen Ion => NAD + Glycerol 3-phosphate; catalyst: Glycerol-3-phosphate dehydrogenase [NAD(+)], cytoplasmic (GPD1)
2. Heneicosanoyl-CoA + Glycerol 3-phosphate => Coenzyme A + LPA(21:0/0:0); catalyst: Glycerol-3-phosphate acyltransferase 1, mitochondrial (GPAM)
3. LPA(21:0/0:0) + Isododecanoyl-CoA => Coenzyme A + PA(21:0/i-12:0); catalyst: 1-acyl-sn-glycerol-3-phosphate acyltransferase alpha (AGPAT1)
4. PA(21:0/i-12:0) + Water => Phosphate + DG(21:0/i-12:0/0:0); catalyst: Phosphatidate phosphatase LPIN1 (LPIN1)
5. Isodocosanoyl-CoA + DG(21:0/i-12:0/0:0) => Coenzyme A + TG(21:0/i-12:0/i-22:0); catalyst: Diacylglycerol O-acyltransferase 1 (DGAT1)

Linked pathways
Glycolysis via Dihydroxyacetone phosphate

Proteins
Glycerol-3-phosphate acyltransferase 1, mitochondrial (GPAM, Q9HCL2); Glycerol-3-phosphate dehydrogenase [NAD(+)], cytoplasmic (GPD1, P21695); 1-acyl-sn-glycerol-3-phosphate acyltransferase alpha (AGPAT1, Q99943); Diacylglycerol O-acyltransferase 1 (DGAT1, O75907); Phosphatidate phosphatase LPIN1 (LPIN1, Q14693)

Metabolites
Coenzyme A; DG(21:0/i-12:0/0:0); Dihydroxyacetone phosphate; Glycerol 3-phosphate; Heneicosanoyl-CoA; Hydrogen Ion; Isodocosanoyl-CoA; Isododecanoyl-CoA; LPA(21:0/0:0); NAD; NADH; PA(21:0/i-12:0); Phosphate; TG(21:0/i-12:0/i-22:0); Water

References
PMID 18238778, PMID 21873652, PMID 16214399, PMID 8944226, PMID 24549054, PMID 7772607, PMID 14702039, PMID 17974005